Pentose and glucuronate interconversions in Odoribacter splanchnicus
Subsystem of Odoribacter_splanchnicus_1651_6_DSM_20712 (opencobra/cobratoolbox), a genome-scale metabolic model of Odoribacter splanchnicus. It holds 6 reactions and 12 genes.

reaction | equation | compartment | EC | gene rule | PMID
arabinose-5-phosphate isomerase | D-ribulose 5-phosphate(2-) ⇌ D-Arabinose 5-phosphate | cytosol | 5.3.1.13 | 709991.5.peg.1774 | -
L-arabinose isomerase | L-arabinose ⇌ L-Ribulose | cytosol | 5.3.1.4, 5.3.1.5 | 709991.5.peg.35 | -
L-ribulose-5-phosphate 3-epimerase | L-Ribulose 5-phosphate ⇌ L-Xylulose 5-phosphate | cytosol | - | 709991.5.peg.248 | -
L-ribulose-phosphate 4-epimerase | L-Ribulose 5-phosphate ⇌ D-xylulose 5-phosphate(2-) | cytosol | 5.1.3.4 | 709991.5.peg.34 | -
UDPglucoseNAD+ oxidoreductase | H2O + 2 NAD+ + UDPglucose ⇌ 3 H+ + 2 NADH + UDP-D-glucuronate | cytosol | - | 709991.5.peg.2670 or 709991.5.peg.996 or 709991.5.peg.3215 or 709991.5.peg.3799 or 709991.5.peg.133 or 709991.5.peg.1489 or 709991.5.peg.1002 | -
xylose isomerase | aldehydo-D-xylose ⇌ D-xylulose | cytosol | 5.3.1.5 | 709991.5.peg.663 | -